AminoAcids_GluMetabolism ; AminoAcids_NitrogenMetabolism in Plasmodium falciparum
Subsystem of all_models_refined (auz107/DS_Lab), a genome-scale metabolic model of Plasmodium falciparum. It holds 5 reactions and 5 genes.

- 2 ATP + Bicarbonate + Ammonium → 2 ADP + Carbamoyl_phosphate + 2 H + Phosphate in the cytosol. Carbamoyl-phosphate synthase (ammonia) (EC 6.3.4.16, 6.3.5.5), encoded by PF13_0044.
- ATP + L_Glutamate + Ammonium → ADP + L_Glutamine + H + Phosphate in the cytosol. Glutamate-ammonia_ligase (EC 6.3.1.2), encoded by PFI1110w.
- L_Glutamate + H2O + NAD+ → 2_Oxoglutarate + H + Nicotinamide adenine dinucleotide reduced + Ammonium in the cytosol. glutamate_dehydrogenase (EC 1.4.1.2, 1.4.1.3, 1.4.1.4), encoded by PF08_0132.
- L_Glutamate + H2O + NADP+ ⇌ 2_Oxoglutarate + H + Nicotinamide adenine dinucleotide phosphate reduced + Ammonium in the cytosol. glutamate dehydrogenase (NADP+) (EC 1.4.1.13, 1.4.1.3, 1.4.1.4), encoded by PF14_0164.
- L_Glutamate + H2O + NADP+ ⇌ 2_Oxoglutarate + H + Nicotinamide adenine dinucleotide phosphate reduced + Ammonium in the ap. glutamate dehydrogenase (NADP+), encoded by PF14_0286.